Pentose phosphate pathway in Lactobacillus rhamnosus LRHMDP3
Subsystem of AGORA2 Lactobacillus rhamnosus LRHMDP3, a genome-scale metabolic model of Lactobacillus rhamnosus LRHMDP3, version 2.01. It holds 26 reactions and 54 genes.
Reactions are grouped by the subsystem they have in other AGORA2 strains.

1. Deoxyribokinase (DRBK), EC 2.7.1.15
   ATP + 2-deoxy-D-ribose => 2-deoxy-D-ribose 5-phosphate(2-) + ADP + proton  (cytoplasm)
   Genes: WP_005714860.1 or LRHMDP3_RS05650

2. 2-Deoxy-D-ribose-5-phosphate acetaldehyde-lyase (DRPAr), EC 4.1.2.4
   2-deoxy-D-ribose 5-phosphate(2-) <=> Acetaldehyde + Glyceraldehyde 3-phosphate  (cytoplasm)
   Genes: WP_005685679.1 or LRHMDP3_RS0113330 or LRHMDP3_RS03055

3. 2-dehydro-3-deoxy-D-gluconate-6-phosphate (EDA_R), EC 4.1.2.14
   2-Dehydro-3-deoxy-D-gluconate 6-phosphate <=> Glyceraldehyde 3-phosphate + Pyruvate  (cytoplasm)
   Genes: 1203259.4.1231_1.peg or 1203259.4.1232_1.peg or 1203259.4.1272_1.peg or 1203259.4.633_1.peg or 1203259.4.641_1.peg

4. Transaldolase (TALA), EC 2.2.1.2
   Glyceraldehyde 3-phosphate + Sedoheptulose 7-phosphate <=> D-Erythrose 4-phosphate + D-Fructose 6-phosphate  (cytoplasm)
   Genes: 1203259.4.1212_41.peg or 1203259.4.1704_41.peg or 1203259.4.1720_41.peg

5. Sedoheptulose 1,7-bisphosphate D-glyceraldehyde-3-phosphate-lyase (FBA3), EC 4.1.2.13
   Sedoheptulose 1,7-bisphosphate <=> Dihydroxyacetone phosphate + D-Erythrose 4-phosphate  (cytoplasm)
   Genes: LRHMDP3_RS05490 or LRHMDP3_RS07985 or LRHMDP3_RS08495 or LRHMDP3_RS09730 or LRHMDP3_RS01440

6. Transketolase (TKT2), EC 2.2.1.1
   D-Erythrose 4-phosphate + D-xylulose 5-phosphate(2-) <=> D-Fructose 6-phosphate + Glyceraldehyde 3-phosphate  (cytoplasm)
   Genes: 1203259.4.1709_44.peg or 1203259.4.1710_43.peg

7. Transketolase (TKT1), EC 2.2.1.1
   alpha-D-Ribose 5-phosphate + D-xylulose 5-phosphate(2-) <=> Glyceraldehyde 3-phosphate + Sedoheptulose 7-phosphate  (cytoplasm)
   Genes: 1203259.4.1709_44.peg or 1203259.4.1710_43.peg

8. ATPSedoheptulose 7-phosphate 1-phosphotransferase (PFK_3), EC 2.7.1.11
   ATP + Sedoheptulose 7-phosphate => ADP + proton + Sedoheptulose 1,7-bisphosphate  (cytoplasm)
   Genes: pfkA [WP_005686462.1] or LRHMDP3_RS11625 or LRHMDP3_RS10920

9. 2-Deoxy-D-Ribose 1-Phosphate 1, 5-Phosphomutase Ec:5.4.2.7 (r0570)
   2-Deoxy-D-ribose 1-phosphate <=> 2-deoxy-D-ribose 5-phosphate(2-)  (cytoplasm)
   Genes: WP_005696404.1 or WP_005714938.1 or LRHMDP3_RS03050

10. beta-D-Glucose-6-phosphateNADP+ 1-oxoreductase (G6PBDH), EC 1.1.1.49
   beta-D-glucose 6-phosphate + Nicotinamide adenine dinucleotide phosphate <=> 6-phospho-D-glucono-1,5-lactone + proton + Nicotinamide adenine dinucleotide phosphate - reduced  (cytoplasm)
   Genes: 1203259.4.2479_46.peg

11. 6-Phosphogluconolactonase (PGL), EC 3.1.1.31
   6-phospho-D-glucono-1,5-lactone + Water => 6-Phospho-D-gluconate + proton  (cytoplasm)
   Genes: 1203259.4.1498_32.peg

12. Phosphogluconate Dehydrogenase (GND), EC 1.1.1.351, 1.1.1.44
   6-Phospho-D-gluconate + Nicotinamide adenine dinucleotide phosphate => Carbon dioxide + Nicotinamide adenine dinucleotide phosphate - reduced + D-ribulose 5-phosphate(2-)  (cytoplasm)
   Genes: 1203259.4.2655_18.peg or 1203259.4.79_18.peg

13. Ribulose 5-Phosphate 3-Epimerase (RPE), EC 5.1.3.1
   D-ribulose 5-phosphate(2-) <=> D-xylulose 5-phosphate(2-)  (cytoplasm)
   Genes: LRHMDP3_RS12565 or WP_005714891.1 or LRHMDP3_RS05550 or WP_005684370.1

14. D-Xylulose 5-phosphate D-glyceraldehyde-3-phosphate-lyase (XU5PG3PL), EC 4.1.2.22
   hydrogenphosphate + D-xylulose 5-phosphate(2-) => Acetyl phosphate + Glyceraldehyde 3-phosphate + Water  (cytoplasm)
   Genes: LRHMDP3_RS07900 or WP_005717618.1 or LRHMDP3_RS09705 or WP_032954527.1

15. Ribose-5-Phosphate Isomerase (RPI), EC 5.3.1.6
   alpha-D-Ribose 5-phosphate <=> D-ribulose 5-phosphate(2-)  (cytoplasm)
   Genes: 1203259.4.1230_39.peg

16. glucose 6-phosphate dehydrogenase (G6PDH2)
   D-Glucose 6-phosphate + Nicotinamide adenine dinucleotide phosphate => 6-phospho-D-glucono-1,5-lactone + proton + Nicotinamide adenine dinucleotide phosphate - reduced  (cytoplasm)
   Genes: 1203259.4.2479_46.peg

17. Gluconate dehydratase (GLCND), EC 4.2.1.39
   D-gluconate => 2-Dehydro-3-deoxy-D-gluconate + Water  (cytoplasm)
   Genes: WP_005717713.1 or LRHMDP3_RS07475

18. gluconokinase (GNK), EC 2.7.1.12
   ATP + D-gluconate => 6-Phospho-D-gluconate + ADP + proton  (cytoplasm)
   Genes: LRHMDP3_RS01470 or LRHMDP3_RS01470

19. beta-D-Glucose:NAD+ 1-oxoreductase (GNOX), EC 1.1.1.47
   beta D-glucose + Nicotinamide adenine dinucleotide <=> Gluconolactone + proton + Nicotinamide adenine dinucleotide - reduced  (cytoplasm)
   Genes: 1203259.4.1577_16.peg

20. beta-D-Glucose:NADP+ 1-oxoreductase (GNOXy), EC 1.1.1.47
   beta D-glucose + Nicotinamide adenine dinucleotide phosphate <=> Gluconolactone + proton + Nicotinamide adenine dinucleotide phosphate - reduced  (cytoplasm)
   Genes: 1203259.4.1577_16.peg

21. ATP:Sedoheptulose 1-Phosphotransferase (HMR_9800), EC 2.7.1.3
   Sedoheptulose + ATP <=> Sedoheptulose 1-phosphate + ADP + proton  (cytoplasm)
   Genes: LRHMDP3_RS04580

22. Phosphopentomutase (PPM), EC 5.4.2.-, 5.4.2.2, 5.4.2.7
   alpha-D-Ribose 1-phosphate <=> alpha-D-Ribose 5-phosphate  (cytoplasm)
   Genes: LRHMDP3_RS03050 or WP_005714938.1 or WP_005696404.1 or WP_005715979.1 or LRHMDP3_RS06840

23. Phosphoribosylpyrophosphate Synthetase (PRPPS), EC 2.7.6.1
   ATP + alpha-D-Ribose 5-phosphate <=> AMP + proton + 5-Phospho-alpha-D-ribose 1-diphosphate  (cytoplasm)
   Genes: LRHMDP3_RS04910 or LRHMDP3_RS02065 or EL173_RS14795 [WP_005685736.1] or EL173_RS13205 [WP_005691037.1]

24. Ribokinase (RBK), EC 2.7.1.15
   ATP + D-ribose => ADP + proton + alpha-D-Ribose 5-phosphate  (cytoplasm)
   Genes: LRHMDP3_RS05650 or WP_005714860.1

25. D-Ribulokinase (RBK_D), EC 2.7.1.47
   ATP + D-ribulose => ADP + proton + D-ribulose 5-phosphate(2-)  (cytoplasm)
   Genes: WP_005714849.1 or LRHMDP3_RS05695

26. Xylulokinase (XYLK), EC 2.7.1.17
   ATP + D-xylulose => ADP + proton + D-xylulose 5-phosphate(2-)  (cytoplasm)
   Genes: WP_005716305.1 or LRHMDP3_RS09735

Genes: WP_005714860.1, LRHMDP3_RS05650, WP_005685679.1, LRHMDP3_RS0113330, LRHMDP3_RS03055, 1203259.4.1231_1.peg, 1203259.4.1232_1.peg, 1203259.4.1272_1.peg, 1203259.4.633_1.peg, 1203259.4.641_1.peg, LRHMDP3_RS05490, LRHMDP3_RS07985, LRHMDP3_RS08495, LRHMDP3_RS09730, LRHMDP3_RS01440, 1203259.4.2479_46.peg, WP_005717713.1, LRHMDP3_RS07475, 1203259.4.2655_18.peg, 1203259.4.79_18.peg, LRHMDP3_RS01470, 1203259.4.1577_16.peg, LRHMDP3_RS04580, pfkA, LRHMDP3_RS11625, LRHMDP3_RS10920, 1203259.4.1498_32.peg, LRHMDP3_RS03050, WP_005714938.1, WP_005696404.1, WP_005715979.1, LRHMDP3_RS06840, LRHMDP3_RS04910, LRHMDP3_RS02065, EL173_RS14795, EL173_RS13205, WP_005714849.1, LRHMDP3_RS05695, LRHMDP3_RS12565, WP_005714891.1, LRHMDP3_RS05550, WP_005684370.1, 1203259.4.1230_39.peg, 1203259.4.1212_41.peg, 1203259.4.1704_41.peg, 1203259.4.1720_41.peg, 1203259.4.1709_44.peg, 1203259.4.1710_43.peg, LRHMDP3_RS07900, WP_005717618.1, LRHMDP3_RS09705, WP_032954527.1, WP_005716305.1, LRHMDP3_RS09735